Path2Models BMID000000142825: Starch and sucrose metabolism
Organism: Candidatus Portiera aleyrodidarum TV
2 reactions and 1 gene.
The model assigns no subsystems; reactions are grouped by the KEGG pathway of their KEGG reaction, so a group may be only a fragment of its pathway. Arrows are two-way because the pipeline did not curate directions.

reaction | equation | compartment | EC | gene rule | PMID
ATP:alpha-D-glucose 6-phosphotransferase | H(+) + alpha-D-glucose 6-phosphate(2-) + ADP ⇌ ATP + alpha-D-glucose | intracellular | 2.7.1.1, 2.7.1.2 | PalTV_215 | -
alpha-D-Glucose 6-phosphate phosphohydrolase | H2O + alpha-D-glucose 6-phosphate(2-) ⇌ phosphate + alpha-D-glucose | intracellular | 3.1.3.9 | PalTV_215 | -